AGORA 1.03 Staphylococcus cohnii hu-01: Folate metabolism
Organism: Staphylococcus cohnii hu-01
25 reactions and 21 genes.

1. 4-amino-4-deoxychorismate synthase, EC 2.6.1.85
   chorismate + L-glutamine → 4-amino-4-deoxychorismate + L-glutamate(1-)  (cytosol)
   Genes: g.213837.CDS.4098 or (g.213837.CDS.4098 or g.213837.CDS.5607) or g.213837.CDS.4987

2. 4-aminobenzoate synthase, EC 4.1.3.38
   4-amino-4-deoxychorismate → 4-Aminobenzoate + H+ + pyruvate  (cytosol)
   Genes: g.213837.CDS.4743

3. dihydropteroate synthase
   2-Amino-4-hydroxy-6-hydroxymethyl-7,8-dihydropteridine + 4-Aminobenzoate → Dihydropteroate + H2O  (cytosol)
   Genes: g.213837.CDS.4835

4. dihydrofolate synthase, EC 6.3.2.12, 6.3.2.17
   ATP + Dihydropteroate + L-glutamate(1-) → ADP + 7,8-Dihydrofolate + H+ + phosphate  (cytosol)
   Genes: g.213837.CDS.5251 and g.213837.CDS.5251

5. dihydrofolate reductase
   7,8-Dihydrofolate + NADP+ ⇌ Folate + NADPH  (cytosol)
   Genes: g.213837.CDS.3667 or g.213837.CDS.1461 or g.213837.CDS.1810

6. Dihydrofolate Reductase, EC 1.5.1.3
   7,8-Dihydrofolate + H+ + NADPH ⇌ NADP+ + 5,6,7,8-Tetrahydrofolate  (cytosol)
   Genes: g.213837.CDS.3667 or g.213837.CDS.1461 or g.213837.CDS.1810

7. TetrahydrofolateL-glutamate gamma-ligase (ADP-forming), EC 6.3.2.17
   ATP + L-glutamate(1-) + 5,6,7,8-Tetrahydrofolate → ADP + H+ + phosphate + Tetrahydrofolyl-[Glu](2)  (cytosol)
   Genes: g.213837.CDS.5251 and g.213837.CDS.5251

8. Formate-Tetrahydrofolate Ligase
   ATP + Formate + 5,6,7,8-Tetrahydrofolate → 10-Formyltetrahydrofolate + ADP + phosphate  (cytosol)
   Genes: g.213837.CDS.3984

9. Folylpolyglutamate Synthetase (10Fthf)
   10-Formyltetrahydrofolate + ATP + 4 L-glutamate(1-) → 10-formyltetrahydrofolate-[Glu](5) + ADP + 3 H2O + H+ + phosphate  (cytosol)
   Genes: g.213837.CDS.5251 and g.213837.CDS.5251

10. Methenyltetrahydrofolate Cyclohydrolase, EC 1.5.1.15, 3.5.4.9
   H2O + 5,10-Methenyltetrahydrofolate ⇌ 10-Formyltetrahydrofolate + H+  (cytosol)
   Genes: g.213837.CDS.3984 or (g.213837.CDS.3067 and g.213837.CDS.3067)

11. Glutamate formiminotransferase (EC 2.1.2.5) @ Glutamate formyltransferase
   5-Formiminotetrahydrofolate + L-glutamate(1-) ⇌ N-Formimidoyl-L-glutamate + H+ + 5,6,7,8-Tetrahydrofolate  (cytosol)
   Genes: g.213837.CDS.4215

12. Glycine Cleavage System, EC 1.4.4.2, 1.8.1.4, 2.1.2.10
   Glycine + NAD+ + 5,6,7,8-Tetrahydrofolate → CO2 + 5,10-Methylenetetrahydrofolate + NADH + Ammonium  (cytosol)
   Genes: g.213837.CDS.5157

13. methylenetetrahydrofolate reductase NADPH2
   5-Methyltetrahydrofolate + NADP+ ⇌ 2 H+ + 5,10-Methylenetetrahydrofolate + NADPH  (cytosol)
   Genes: g.213837.CDS.2570

14. Methylenetetrahydrofolate Dehydrogenase (NADP), EC 1.5.1.5
   5,10-Methylenetetrahydrofolate + NADP+ ⇌ 5,10-Methenyltetrahydrofolate + NADPH  (cytosol)
   Genes: g.213837.CDS.3067 and g.213837.CDS.3067

15. aminomethyltransferase
   5-formyltetrahydrofolate(2-) + H+ ⇌ H2O + 5,10-Methenyltetrahydrofolate  (cytosol)
   Genes: g.213837.CDS.5157

16. 5-Methyltetrahydrofolate:NAD+ Oxidoreductase / Ec:1.5.1.20
   5-Methyltetrahydrofolate + NAD+ ⇌ 2 H+ + 5,10-Methylenetetrahydrofolate + NADH  (cytosol)
   Genes: g.213837.CDS.2570

17. dihydropteroate synthase, EC 2.5.1.15
   2-Amino-4-hydroxy-6-hydroxymethyl-7,8-dihydropteridine diphosphate + 4-Aminobenzoate → Dihydropteroate + Diphosphate  (cytosol)
   Genes: g.213837.CDS.4835

18. alkaline phosphatase (Dihydroneopterin), EC 3.1.3.1
   7,8-dihydroneopterin 3-triphosphate(4-) + 3 H2O → Dihydroneopterin + 2 H+ + 3 phosphate  (cytosol)
   Genes: g.213837.CDS.1714 or g.213837.CDS.646

19. dihydroneopterin aldolase
   Dihydroneopterin → 2-Amino-4-hydroxy-6-hydroxymethyl-7,8-dihydropteridine + glycolaldehyde  (cytosol)
   Genes: g.213837.CDS.4535

20. 2-amino-4-hydroxy-6-hydroxymethyldihydropteridine diphosphokinase
   2-Amino-4-hydroxy-6-hydroxymethyl-7,8-dihydropteridine + ATP → 2-Amino-4-hydroxy-6-hydroxymethyl-7,8-dihydropteridine diphosphate + AMP + H+  (cytosol)
   Genes: g.213837.CDS.4700

21. 5-Formethyltetrahydrofolate Cyclo-Ligase, EC 6.3.3.2
   5-formyltetrahydrofolate(2-) + ATP → ADP + 5,10-Methenyltetrahydrofolate + phosphate  (cytosol)
   Genes: g.213837.CDS.2796

22. GTP 7, 8-8, 9-Dihydrolase, EC 3.5.4.16
   GTP + H2O → Formamidopyrimidine nucleoside triphosphate  (cytosol)
   Genes: g.213837.CDS.3138 or g.213837.CDS.4465

23. Formamidopyrimidine Nucleoside Triphosphate 7, 8-8, 9-Dihydrolase, EC 3.5.4.16
   Formamidopyrimidine nucleoside triphosphate + H2O → 2,5-Diaminopyrimidine nucleoside triphosphate + Formate + H+  (cytosol)
   Genes: g.213837.CDS.3138 or g.213837.CDS.4465

24. GTP 7, 8-8, 9-Dihydrolase, EC 3.5.4.16
   2,5-Diaminopyrimidine nucleoside triphosphate → 2,5-Diamino-6-(5-triphosphoryl-3,4-trihydroxy-2-oxopentyl)- amino-4-oxopyrimidine  (cytosol)
   Genes: g.213837.CDS.3138 or g.213837.CDS.4465

25. 2-Amino-4-Hydroxy-6- (Erythro-1, 2, 3-Trihydroxypropyl) Dihydropteridine Triphosphate 7, 8-8, 9-Dihydrolase, EC 3.5.4.16
   7,8-dihydroneopterin 3-triphosphate(4-) + H2O → 2,5-Diamino-6-(5-triphosphoryl-3,4-trihydroxy-2-oxopentyl)- amino-4-oxopyrimidine  (cytosol)
   Genes: g.213837.CDS.3138 or g.213837.CDS.4465

Genes: g.213837.CDS.4743, g.213837.CDS.4098, g.213837.CDS.5607, g.213837.CDS.4987, g.213837.CDS.1714, g.213837.CDS.646, g.213837.CDS.3667, g.213837.CDS.1461, g.213837.CDS.1810, g.213837.CDS.5251, g.213837.CDS.4535, g.213837.CDS.4835, g.213837.CDS.5157, g.213837.CDS.2796, g.213837.CDS.3984, g.213837.CDS.4215, g.213837.CDS.4700, g.213837.CDS.2570, g.213837.CDS.3067, g.213837.CDS.3138, g.213837.CDS.4465